One subsystem of halo_metacycmodel_100 (Halo-GEM), a genome-scale metabolic model of an organism that the file does not name: 3 reactions and 3 genes.

reaction | equation | compartment | EC | gene rule | PMID
3-phospho-L-serine phosphatase;3-phosphoserine phosphatase;L-3-phosphoserine phosphatase | 3-phospho-L-serine + H2O -> phosphate + L-serine | system | 3.1.3.3 | TD01GL002399 | -
phosphoserine transaminase;phosphoserine aminotransferase;3-phosphoserine aminotransferase | 2-oxoglutarate + 3-phospho-L-serine <-> 3-phosphooxypyruvate + L-glutamate | system | 2.6.1.52 | TD01GL002006 | -
D-3-phosphoglycerate dehydrogenase | 3-phospho-D-glycerate + NAD+ <-> 3-phosphooxypyruvate + NADH + H+ | system | 1.1.1.95 | TD01GL003628 | -

Genes: TD01GL002399, TD01GL002006, TD01GL003628

Subsystem: L-serine biosynthesis I